Arginine and proline metabolism in an organism or community that the file does not name
Subsystem of Model Exported from COBRA Toolbox (emilpaulitz/PCM), a genome-scale metabolic model of an organism or community that the file does not name. It holds 44 reactions and 22 genes.

- H2O, water + 2 Adenosine 5-triphosphate + Glutamine + Bicarbonate + 3.20594 prot_G00017 + 1.25706 prot_G00861 => 2 Adenosine 5-diphosphate + Orthophosphate + Glutamate + 2 H+, proton + Carbamoyl phosphate in the chloroplast. CBP synthase (EC 6.3.5.5), encoded by ATTul_0_1G36750 and ATTul_0_3G36640.
- Adenosine 5-diphosphate + N-Acetyl-L-glutamate 5-phosphate + 0.04492 prot_G00732 => Adenosine 5-triphosphate + H+, proton + N-Acetyl-L-glutamate in the chloroplast. ATP:N-acetyl-L-glutamate 5-phosphotransferase (reversible) (EC 2.7.2.8), encoded by ATTul_0_3G52370.
- H2O, water + 2 Adenosine 5-triphosphate + CO2, carbon dioxide + Ammonia + 6.30003 prot_Q42601 => 2 Adenosine 5-diphosphate + Orthophosphate + 3 H+, proton + Carbamoyl phosphate in the chloroplast. carbon-dioxide:ammonia ligase (ADP-forming,carbamate-phosphorylating) (EC 6.3.4.16), encoded by At1g29900. Imported from aragem model, gpr from Uniprot
- NADH + alpha-Ketoglutarate, 2-Oxoglutarate + H+, proton + Ammonia + 0.168154 prot_Q9LV03 => H2O, water + Glutamate + NAD+ in the chloroplast. L-glutamate:NAD+ oxidoreductase (deaminating) (reversible) (EC 1.4.1.14, 1.4.1.2, 1.4.1.3), encoded by At5g53460. Imported from aragem model, gpr from Uniprot
- H2O, water + Glutamate + NAD+ + 0.414779 prot_Q9LV03 => NADH + alpha-Ketoglutarate, 2-Oxoglutarate + H+, proton + Ammonia in the chloroplast. L-glutamate:NAD+ oxidoreductase (deaminating) (EC 1.4.1.14, 1.4.1.2, 1.4.1.3), encoded by At5g53460. Imported from aragem model, gpr from Uniprot
- NADPH + alpha-Ketoglutarate, 2-Oxoglutarate + H+, proton + Ammonia + 0.447474 prot_standard => H2O, water + NADP+ + Glutamate in the chloroplast. L-glutamate:NADP+ oxidoreductase (deaminating) (reversible) (EC 1.4.1.13, 1.4.1.3, 1.4.1.4), no gene assigned. Imported from aragem model, gpr from Uniprot
- H2O, water + NADP+ + Glutamate + 0.447474 prot_standard => NADPH + alpha-Ketoglutarate, 2-Oxoglutarate + H+, proton + Ammonia in the chloroplast. L-glutamate:NADP+ oxidoreductase (deaminating) (EC 1.4.1.13, 1.4.1.3, 1.4.1.4), no gene assigned. Imported from aragem model, gpr from Uniprot
- alpha-Ketoglutarate, 2-Oxoglutarate + Aspartate + 0.0205236 prot_G00586 => Glutamate + Oxaloacetate in the chloroplast. L-Aspartate:2-oxoglutarate aminotransferase (EC 2.6.1.1), encoded by ATTul_0_2G22120.
- [FA0705] CoA 2:0 [Acetyl coenzyme A] + Glutamate + H+, proton + 23.9241 prot_Q84JF4 => N-Acetyl-L-glutamate + CoA in the chloroplast. acetyl-CoA:L-glutamate N-acetyltransferase (EC 2.3.1.1), encoded by At2g22910.
- N-Acetyl-L-glutamate + CoA + 23.9241 prot_Q84JF4 => [FA0705] CoA 2:0 [Acetyl coenzyme A] + Glutamate + H+, proton in the chloroplast. acetyl-CoA:L-glutamate N-acetyltransferase (reversible) (EC 2.3.1.1), encoded by At2g22910.
- [FA0705] CoA 2:0 [Acetyl coenzyme A] + Glutamate + H+, proton + 17.3483 prot_Q9ZUR7 => N-Acetyl-L-glutamate + CoA in the chloroplast. acetyl-CoA:L-glutamate N-acetyltransferase (EC 2.3.1.1), encoded by At2g37500.
- N-Acetyl-L-glutamate + CoA + 17.3483 prot_Q9ZUR7 => [FA0705] CoA 2:0 [Acetyl coenzyme A] + Glutamate + H+, proton in the chloroplast. acetyl-CoA:L-glutamate N-acetyltransferase (reversible) (EC 2.3.1.1), encoded by At2g37500.
- [FA0705] CoA 2:0 [Acetyl coenzyme A] + Glutamate + H+, proton + 24.0011 prot_B5X4Z4 => N-Acetyl-L-glutamate + CoA in the chloroplast. acetyl-CoA:L-glutamate N-acetyltransferase (EC 2.3.1.1), encoded by At4g37670.
- N-Acetyl-L-glutamate + CoA + 24.0011 prot_B5X4Z4 => [FA0705] CoA 2:0 [Acetyl coenzyme A] + Glutamate + H+, proton in the chloroplast. acetyl-CoA:L-glutamate N-acetyltransferase (reversible) (EC 2.3.1.1), encoded by At4g37670.
- Glutamate + Oxaloacetate + 0.0205236 prot_G00586 => alpha-Ketoglutarate, 2-Oxoglutarate + Aspartate in the chloroplast. L-Aspartate:2-oxoglutarate aminotransferase (reversible) (EC 2.6.1.1), encoded by ATTul_0_2G22120.
- alpha-Ketoglutarate, 2-Oxoglutarate + Aspartate + 0.0201239 prot_G01163 => Glutamate + Oxaloacetate in the chloroplast. L-Aspartate:2-oxoglutarate aminotransferase (EC 2.6.1.1), encoded by ATTul_0_4G39480.
- Glutamate + Oxaloacetate + 0.0201239 prot_G01163 => alpha-Ketoglutarate, 2-Oxoglutarate + Aspartate in the chloroplast. L-Aspartate:2-oxoglutarate aminotransferase (reversible) (EC 2.6.1.1), encoded by ATTul_0_4G39480.
- alpha-Ketoglutarate, 2-Oxoglutarate + L-Ornithine + H+, proton + 0.447474 prot_standard => Glutamate + L-glutamic in the chloroplast. L-ornithine:2-oxo-acid aminotransferase (EC 2.6.1.13), no gene assigned. Evidence and GPR from Uniprot or BRENDA
- Glutamate + L-glutamic + 0.447474 prot_standard => alpha-Ketoglutarate, 2-Oxoglutarate + L-Ornithine + H+, proton in the chloroplast. L-ornithine:2-oxo-acid aminotransferase (reversible) (EC 2.6.1.13), no gene assigned. Evidence and GPR from Uniprot or BRENDA
- alpha-Ketoglutarate, 2-Oxoglutarate + H+, proton + N-Acetylornithine + 7.26971 prot_G00062 => Glutamate + N-Acetyl-L-glutamate 5-semialdehyde in the chloroplast. N2-Acetyl-L-ornithine:2-oxoglutarate aminotransferase (EC 2.6.1.11), encoded by ATTul_0_1G72830.
- Glutamate + H+, proton + N-Acetylornithine + 0.447474 prot_standard => L-Ornithine + N-Acetyl-L-glutamate in the chloroplast. N2-Acetyl-L-ornithine:L-glutamate N-acetyltransferase (EC 2.3.1.35), no gene assigned.
- L-Ornithine + Urea + 0.00931979 prot_Q9ZPF5 => H2O, water + L-Arginine in the chloroplast. L-arginine amidinohydrolase (reversible) (EC 3.5.3.1), encoded by At4g08870. Imported from aragem model, gpr from Uniprot
- H2O, water + Glutamine + 2.94335 prot_G00459 => Glutamate + Ammonia in the chloroplast. L-glutamine amidohydrolase (EC 1.4.7.1, 2.6.1.85, 6.3.4.2, 6.3.5.5), encoded by ATTul_0_2G28140.
- Glutamate + N-Acetyl-L-glutamate 5-semialdehyde + 7.26971 prot_G00062 => alpha-Ketoglutarate, 2-Oxoglutarate + H+, proton + N-Acetylornithine in the chloroplast. N2-Acetyl-L-ornithine:2-oxoglutarate aminotransferase (reversible) (EC 2.6.1.11), encoded by ATTul_0_1G72830.
- L-Arginine + 2 H+, proton + Fumarate + 0.00456513 prot_G01218 => N-(L-Arginino)succinate in the chloroplast. 2-(Nomega-L-arginino)succinate arginine-lyase (fumarate-forming) (reversible) (EC 4.3.2.1), encoded by ATTul_0_5G19070.
- N-(L-Arginino)succinate + 0.00456513 prot_G01218 => L-Arginine + 2 H+, proton + Fumarate in the chloroplast. 2-(Nomega-L-arginino)succinate arginine-lyase (fumarate-forming) (EC 4.3.2.1), encoded by ATTul_0_5G19070.
- H2O, water + L-Arginine + 0.00931979 prot_Q9ZPF5 => L-Ornithine + Urea in the chloroplast. L-arginine amidinohydrolase (EC 3.5.3.1), encoded by At4g08870. Imported from aragem model, gpr from Uniprot
- L-Ornithine + Carbamoyl phosphate + 0.0126844 prot_G00020 => Orthophosphate + L-Citrulline in the chloroplast. Carbamoyl-phosphate:L-ornithine carbamoyltransferase (EC 2.1.3.3), encoded by ATTul_0_1G67800.
- Orthophosphate + L-Citrulline + 0.105704 prot_G00020 => L-Ornithine + Carbamoyl phosphate in the chloroplast. Carbamoyl-phosphate:L-ornithine carbamoyltransferase (reversible) (EC 2.1.3.3), encoded by ATTul_0_1G67800.
- Adenosine 5-triphosphate + Aspartate + L-Citrulline + 0.723137 prot_G01036 => Adenosine 5-monophosphate + Diphosphate, Pyrophosphate + N-(L-Arginino)succinate in the chloroplast. L-Citrulline:L-aspartate ligase (AMP-forming) (EC 6.3.4.5), encoded by ATTul_0_4G32210.
- L-Arginine + 1.92361 prot_Q9SI64 => Agmatine + CO2, carbon dioxide in the chloroplast. L-arginine carboxy-lyase (agmatine-forming) (EC 4.1.1.19), encoded by At2g16500. Imported from aragem model, gpr from Uniprot
- H2O, water + Agmatine + 3.51667 prot_Q9ZPF5 => Urea + Putrescine in the chloroplast. agmatine amidinohydrolase (EC 3.5.3.11), encoded by At4g08870. Imported from aragem model, gpr from Uniprot
- L-Arginine + 1.94997 prot_O23141 => Agmatine + CO2, carbon dioxide in the chloroplast. L-arginine carboxy-lyase (agmatine-forming) (EC 4.1.1.19), encoded by At4g34710. Imported from aragem model, gpr from Uniprot
- NADH + 2 H+, proton + (S)-1-pyrroline-5-carboxylate + 0.447474 prot_standard => L-Proline + NAD+ in the chloroplast. L-proline:NAD+ 5-oxidoreductase (reversible) (EC 1.5.1.2), no gene assigned.
- L-Proline + NAD+ + 0.447474 prot_standard => NADH + 2 H+, proton + (S)-1-pyrroline-5-carboxylate in the chloroplast. L-proline:NAD+ 5-oxidoreductase (EC 1.5.1.2), no gene assigned.
- Adenosine 5-triphosphate + H+, proton + N-Acetyl-L-glutamate + 0.04492 prot_G00732 => Adenosine 5-diphosphate + N-Acetyl-L-glutamate 5-phosphate in the chloroplast. ATP:N-acetyl-L-glutamate 5-phosphotransferase (EC 2.7.2.8), encoded by ATTul_0_3G52370.
- NADPH + N-Acetyl-L-glutamate 5-phosphate + 6.95465 prot_G00649 => NADP+ + Orthophosphate + H+, proton + N-Acetyl-L-glutamate 5-semialdehyde in the chloroplast. N-acetyl-L-glutamate-5-semialdehyde:NADP+ 5-oxidoreductase (phosphrylating) (reversible) (EC 1.2.1.38), encoded by ATTul_0_2G19950.
- H2O, water + H+, proton + (S)-1-pyrroline-5-carboxylate => L-glutamic in the chloroplast. (spontaneous) (reversible), no gene assigned.
- L-glutamic => H2O, water + H+, proton + (S)-1-pyrroline-5-carboxylate in the chloroplast. (spontaneous), no gene assigned.
- H2O, water + Glutamine + 5.08203 prot_G00565 => Glutamate + Ammonia in the chloroplast. L-glutamine amidohydrolase (EC 1.4.7.1, 2.6.1.85, 6.3.4.2, 6.3.5.5), encoded by ATTul_0_2G40030.
- H2O, water + Glutamine + 5.05549 prot_G01443 => Glutamate + Ammonia in the chloroplast. L-glutamine amidohydrolase (EC 1.4.7.1, 2.6.1.85, 6.3.4.2, 6.3.5.5), encoded by ATTul_0_5G12960.
- H2O, water + Glutamine + 6.92661 prot_G01286 => Glutamate + Ammonia in the chloroplast. L-glutamine amidohydrolase (EC 1.4.7.1, 2.6.1.85, 6.3.4.2, 6.3.5.5), encoded by ATTul_0_5G51990.
- H2O, water + N-Acetylornithine + 0.447474 prot_standard => Acetate + L-Ornithine + H+, proton in the chloroplast. N2-acetyl-L-ornithine amidohydrolase (EC 3.5.1.14, 3.5.1.16), no gene assigned. Evidence and GPR from Uniprot or BRENDA
- NADP+ + Orthophosphate + H+, proton + N-Acetyl-L-glutamate 5-semialdehyde + 6.95465 prot_G00649 => NADPH + N-Acetyl-L-glutamate 5-phosphate in the chloroplast. N-acetyl-L-glutamate-5-semialdehyde:NADP+ 5-oxidoreductase (phosphrylating) (EC 1.2.1.38), encoded by ATTul_0_2G19950.